Nucleotide sugar metabolism in Escherichia coli KTE35
Subsystem of AGORA2 Escherichia coli KTE35, a genome-scale metabolic model of Escherichia coli KTE35, version 2.01. It holds 6 reactions and 17 genes.

- D-Glucose 1-phosphate + GTP + H+ -> GDP-glucose + Diphosphate in the cytosol. GTP:alpha-D-glucose-1-phosphate guanylyltransferase, encoded by WC3_RS05220 or WP_000011603.1 or WC3_RS09765 or WP_016231188.1.
- CDP-3,6-dideoxy-D-glucose <-> CDP-3,6-dideoxy-D-mannose in the cytosol. CDP-3,6-dideoxy-D-glucose 2-epimerase, encoded by WP_001340422.1 or WC3_RS00870.
- ADP + D-Glucose 1-phosphate + H+ <-> ADP alpha-D-glucoside(2-) + phosphate in the cytosol. ADP:glucose-1-phosphate adenylyltransferase, encoded by WP_001090361.1.
- dTTP + D-Glucose 1-phosphate + H+ -> dTDP-glucose(2-) + Diphosphate in the cytosol. Glucose-1-Phosphate Thymidylyltransferase (EC 2.7.7.24), encoded by WP_001702366.1 or WC3_RS0123835 or WC3_RS00855 or WC3_RS11915.
- dTDP-glucose(2-) -> dTDP-4-dehydro-6-deoxy-alpha-D-glucose(2-) + H2O in the cytosol. DTDPglucose 4, 6-Dehydratase (EC 4.2.1.46), encoded by WP_016231042.1 or WC3_RS11905 or WC3_RS00860 or WP_001226601.1.
- ATP + alpha-D-Ribose 5-phosphate <-> ADP + H+ + D-Ribose 1,5-bisphosphate in the cytosol. ATP:D-ribose-5-phosphate 1-phosphotransferase, encoded by WC3_RS11175 or WP_000068077.1.

Genes: WC3_RS05220, WP_000011603.1, WC3_RS09765, WP_016231188.1, WP_001340422.1, WC3_RS00870, WP_001090361.1, WP_001702366.1, WC3_RS0123835, WC3_RS00855, WC3_RS11915, WC3_RS11175, WP_000068077.1, WP_016231042.1, WC3_RS11905, WC3_RS00860, WP_001226601.1